AGORA2 Klebsiella pneumoniae subsp pneumoniae WGLW2: Ubiquinone and other terpenoid-quinone biosynthesis
Organism: Klebsiella pneumoniae subsp pneumoniae WGLW2
22 reactions and 22 genes.
Reactions are grouped by the subsystem they have in other AGORA2 strains.

- 2-Octaprenyl-3-methyl-6-methoxy-1,4-benzoquinone + NADPH + O2 => H2O + NADP+ + 2-Octaprenyl-3-methyl-5-hydroxy-6-methoxy-1,4-benzoquinone in the cytoplasm. oxidoreductase (EC 1.14.13.-), encoded by WP_004179039.1 or HMPREF1306_RS20070.
- S-Adenosyl-L-methionine + 2-Octaprenyl-3-methyl-5-hydroxy-6-methoxy-1,4-benzoquinone <=> S-Adenosyl-L-homocysteine + Ubiquinone-8 in the cytoplasm. 3-demethylubiquinone-9 3-o-methyltransferase (EC 2.1.1.64), encoded by HMPREF1306_RS10355.
- chorismate => 4-hydroxybenzoate + Pyruvate in the cytoplasm. Chorismate pyruvate lyase (EC 4.1.3.40), encoded by WP_002884807.1 or HMPREF1306_RS25800.
- 4-hydroxybenzoate + all-trans-Octaprenyl diphosphate => 3-Octaprenyl-4-hydroxybenzoate + Diphosphate in the cytoplasm. Hydroxybenzoate octaprenyltransferase (EC 2.5.1.39), encoded by HMPREF1306_RS25795.
- 3-Octaprenyl-4-hydroxybenzoate + H+ => 2-Octaprenylphenol + CO2 in the cytoplasm. Octaprenyl-hydroxybenzoate decarboxylase (EC 4.1.1.-), encoded by HMPREF1306_RS02230 or HMPREF1306_RS08190 or HMPREF1306_RS07095 or HMPREF1306_RS10065.
- 2-Octaprenylphenol + H+ + NADPH + O2 => 2-Octaprenyl-6-hydroxyphenol + H2O + NADP+ in the cytoplasm. R04987 (EC 1.14.13.-), encoded by HMPREF1306_RS02260.
- 2-Octaprenyl-6-hydroxyphenol + S-Adenosyl-L-methionine => 2-Octaprenyl-6-methoxyphenol + S-Adenosyl-L-homocysteine + H+ in the cytoplasm. 2-octaprenyl-6-hydroxyphenol methylase (EC 2.1.1.222, 2.1.1.64), encoded by HMPREF1306_RS10355.
- 2-Octaprenyl-6-methoxyphenol + O2 => 2-Octaprenyl-6-methoxy-1,4-benzoquinone + H2O in the cytoplasm. 2-octaprenyl-6-methoxyphenol hydroxylase (EC 1.14.13.-), encoded by HMPREF1306_RS06970.
- 2-Octaprenyl-6-methoxyphenol + 2 ATP + 3 H2O + NAD+ => 2-Octaprenyl-6-methoxy-1,4-benzoquinol + 2 ADP + 3 H+ + NADH + 2 phosphate in the cytoplasm. 2-octaprenyl-6-methoxyphenol hydroxylase (anaerobic) (EC 1.14.13.-), no gene assigned.
- 2-Octaprenyl-6-methoxy-1,4-benzoquinol + S-Adenosyl-L-methionine => 2-Octaprenyl-3-methyl-6-methoxy- 1,4-benzoquinol + S-Adenosyl-L-homocysteine + H+ in the cytoplasm. 2-Octaprenyl-6-methoxy-benzoquinol methylase (EC 2.1.1.201), no gene assigned.
- 2-Octaprenyl-3-methyl-6-methoxy- 1,4-benzoquinol + 2 ATP + 3 H2O + NAD+ => 2-Octaprenyl-3-methyl-5-hydroxy-6-methoxy-1,4-benzoquinol + 2 ADP + 3 H+ + NADH + 2 phosphate in the cytoplasm. 2-Octaprenyl-3-methyl-6-methoxy-1,4-benzoquinol hydroxylase (anaerobic) (EC 1.14.13.-), no gene assigned.
- 2-Octaprenyl-3-methyl-5-hydroxy-6-methoxy-1,4-benzoquinol + S-Adenosyl-L-methionine => S-Adenosyl-L-homocysteine + H+ + Ubiquinol-8 in the cytoplasm. 3-Dimethylubiquinonol 3-methyltransferase (EC 2.1.1.64), no gene assigned.
- 2-Octaprenylphenol + 2 ATP + 3 H2O + NAD+ => 2-Octaprenyl-6-hydroxyphenol + 2 ADP + 3 H+ + NADH + 2 phosphate in the cytoplasm. 2-Octaprenylphenol hydroxylase (anaerobic), no gene assigned.
- chorismate <=> Isochorismate in the cytoplasm. isochorismate synthase (EC 5.4.99.6), encoded by HMPREF1306_RS10250 or HMPREF1306_RS20460 or HMPREF1306_RS10250 or HMPREF1306_RS10250.
- 2-Oxoglutarate + H+ + Isochorismate => 2-Succinyl-5-enolpyruvyl-6-hydroxy-3-cyclohexene-1-carboxylate + CO2 in the cytoplasm. 2-succinyl-5-enolpyruvyl-6-hydroxy-3-cyclohexene-1-carboxylic-acid synthase (EC 2.2.1.9), encoded by WP_004180727.1 or HMPREF1306_RS10255.
- 2-Succinyl-5-enolpyruvyl-6-hydroxy-3-cyclohexene-1-carboxylate => 2-Succinyl-6-hydroxy-2,4-cyclohexadiene-1-carboxylate + Pyruvate in the cytoplasm. 2-succinyl-6-hydroxy-2,4-cyclohexadiene-1-carboxylate synthase (EC 4.2.99.20), encoded by HMPREF1306_RS10260 or WP_004180725.1.
- 2-Succinyl-6-hydroxy-2,4-cyclohexadiene-1-carboxylate => H2O + o-Succinylbenzoate in the cytoplasm. O-succinylbenzoate-CoA synthase (EC 4.2.1.-), encoded by WP_004180723.1 or HMPREF1306_RS10270.
- ATP + CoA + o-Succinylbenzoate => AMP + Diphosphate + O-Succinylbenzoyl-CoA in the cytoplasm. o-succinylbenzoate-CoA ligase (EC 6.2.1.26), encoded by HMPREF1306_RS10275.
- H+ + O-Succinylbenzoyl-CoA => 1,4-Dihydroxy-2-naphthoyl-CoA + H2O in the cytoplasm. 1,4-dihydroxy-2-naphthoyl-CoA synthase, encoded by HMPREF1306_RS10265.
- O-Succinylbenzoyl-CoA => CoA + 1,4-Dihydroxy-2-naphthoate in the cytoplasm. naphthoate synthase (EC 4.1.3.36), encoded by HMPREF1306_RS10265.
- 1,4-Dihydroxy-2-naphthoate + H+ + all-trans-Octaprenyl diphosphate => 2-Demethylmenaquinol 8 + CO2 + Diphosphate in the cytoplasm. 1,4-dihydroxy-2-naphthoate octaprenyltransferase (EC 2.5.1.74), no gene assigned.
- 2-Demethylmenaquinol 8 + S-Adenosyl-L-methionine => S-Adenosyl-L-homocysteine + H+ + Menaquinol 8 in the cytoplasm. S-adenosylmethione:2-demthylmenaquinole methyltransferase (menaquinone 8) (EC 2.1.1.163), no gene assigned.

Genes: WP_004179039.1, HMPREF1306_RS20070, HMPREF1306_RS06970, WP_002884807.1, HMPREF1306_RS25800, HMPREF1306_RS10265, HMPREF1306_RS10355, HMPREF1306_RS25795, HMPREF1306_RS10250, HMPREF1306_RS20460, HMPREF1306_RS02260, HMPREF1306_RS02230, HMPREF1306_RS08190, HMPREF1306_RS07095, HMPREF1306_RS10065, WP_004180727.1, HMPREF1306_RS10255, HMPREF1306_RS10260, WP_004180725.1, HMPREF1306_RS10275, WP_004180723.1, HMPREF1306_RS10270